pentose phosphate pathway (partial) in an organism or community that the file does not name
Subsystem of L_lactis_NZ9000 (DriesClose/Validation-PaRMMoSaHN), a genome-scale metabolic model of an organism or community that the file does not name. It holds 11 reactions and 3 genes.

1. D-Ribulose-5-phosphate 3-epimerase (rxn01116_c0), EC 5.1.3.1
   D-Ribulose5-phosphate ⇌ D-Xylulose5-phosphate  (cytosol)
   Genes: KDHFCO_05000 or KDHFCO_11400

2. D-Fructose 6-phosphate:D-glyceraldehyde-3-phosphate glycolaldehyde transferase (rxn00785_c0), EC 2.2.1.1
   D-fructose-6-phosphate + Glyceraldehyde3-phosphate ⇌ D-Xylulose5-phosphate + D-Erythrose4-phosphate  (cytosol)
   Genes: KDHFCO_04545

3. Sedoheptulose-7-phosphate:D-glyceraldehyde-3-phosphate glycolaldehyde transferase (rxn01200_c0), EC 2.2.1.1
   Glyceraldehyde3-phosphate + Sedoheptulose7-phosphate ⇌ ribose-5-phosphate + D-Xylulose5-phosphate  (cytosol)
   Genes: KDHFCO_04545

4. sedoheptulose-7-phosphate:D-glyceraldehyde-3-phosphate glycolaldehydetransferase (rxn04443_c0), EC 2.2.1.1
   ribose-5-phosphate + Aminofructose 6-phosphate ⇌ Sedoheptulose7-phosphate + Iminoerythrose 4-phosphate  (cytosol)
   Genes: KDHFCO_04545

5. D-Sedoheptulose-7-phosphate:thiamin diphosphate glycolaldehydetransferase (rxn04678_c0), EC 2.2.1.1
   TPP + Sedoheptulose7-phosphate ⇌ ribose-5-phosphate + 2-(1,2-Dihydroxyethyl)-TPP  (cytosol)
   Genes: KDHFCO_04545

6. D-xylulose-5-phosphate:thiamin diphosphate glycolaldehydetransferase (rxn04676_c0), EC 2.2.1.1
   TPP + D-Xylulose5-phosphate ⇌ Glyceraldehyde3-phosphate + 2-(1,2-Dihydroxyethyl)-TPP  (cytosol)
   Genes: KDHFCO_04545

7. Sedoheptulose-7-phosphate:D-glyceraldehyde-3-phosphate glycolaldehyde transferase (rxn15228_c0), EC 2.2.1.1
   Glyceraldehyde3-phosphate + Sedoheptulose7-phosphate ⇌ D-Xylulose5-phosphate + alpha-D-Ribose 5-phosphate  (cytosol)
   Genes: KDHFCO_04545

8. beta-D-Fructose 6-phosphate:D-glyceraldehyde-3-phosphate glycolaldehyde transferase (rxn15271_c0), EC 2.2.1.1
   Glyceraldehyde3-phosphate + 6-O-phosphonato-beta-D-fructofuranose ⇌ D-Xylulose5-phosphate + D-Erythrose4-phosphate  (cytosol)
   Genes: KDHFCO_04545

9. sedoheptulose-7-phosphate:D-glyceraldehyde-3-phosphate glycolaldehydetransferase (rxn15630_c0), EC 2.2.1.1
   Aminofructose 6-phosphate + alpha-D-Ribose 5-phosphate ⇌ Sedoheptulose7-phosphate + Iminoerythrose 4-phosphate  (cytosol)
   Genes: KDHFCO_04545

10. D-Sedoheptulose-7-phosphate:thiamin diphosphate glycolaldehydetransferase (rxn15640_c0), EC 2.2.1.1
   TPP + Sedoheptulose7-phosphate ⇌ 2-(1,2-Dihydroxyethyl)-TPP + alpha-D-Ribose 5-phosphate  (cytosol)
   Genes: KDHFCO_04545

11. Ribulose Phosphate 3 Epimerase (rxn33862_c0), EC 5.1.3.1
   L-ribulose-5-phosphate ⇌ L-Xylulose 5-phosphate  (cytosol)
   Genes: KDHFCO_05000 or KDHFCO_11400

Genes: KDHFCO_04545, KDHFCO_05000, KDHFCO_11400